Fatty acid biosynthesis in Lactiplantibacillus plantarum
Subsystem of Lactobacillus plantarum strain RI-203 (Tjmoutinho/Lactobacillus), a genome-scale metabolic model of Lactiplantibacillus plantarum. It holds 18 reactions and 5 genes.
The model file names no subsystems; reactions are grouped by the subsystem or pathway that their identifiers have in BiGG, VMH, KEGG or MetaCyc, so a group may be only a fragment of its pathway.

reaction | equation | compartment | EC | gene rule | PMID
rxn05324_c: Dodecanoyl-[acyl-carrier protein]:malonyl-CoA C-acyltransferase(decarboxylating, oxoacyl- and enoyl-reducing) | NADH + 2 H+ + (2E)-Dodecenoyl-[acp] → NAD + Dodecanoyl-ACP | cytosol | 1.3.1.9, 2.3.1.86 | 1590_._623_._peg_._1360 | -
rxn05345_c: dodecanoyl-[acyl-carrier-protein]:malonyl-[acyl-carrier-protein] C-acyltransferase (decarboxylating) | Dodecanoyl-ACP + Malonyl-acyl-carrierprotein- → CO2 + 3-oxotetradecanoyl-acp + ACP | cytosol | 2.3.1.179, 2.3.1.180, 2.3.1.41 | (1590_._623_._peg_._1370 or 1590_._623_._peg_._29) and 1590_._623_._peg_._1366 | -
rxn05458_c: [Acyl-carrier-protein] acetyltransferase | CoA + H+ + hexadecanoyl-acp ⇌ Palmitoyl-CoA + ACP | cytosol | - | 1590_._623_._peg_._1368 | -
rxn05465_c: Malonyl-CoA:[acyl-carrier-protein] S-malonyltransferase | H+ + Malonyl-CoA + ACP ⇌ CoA + Malonyl-acyl-carrierprotein- | cytosol | 2.3.1.39, 2.3.1.85, 2.3.1.86 | 1590_._623_._peg_._1368 | -
rxn05346_c: butyryl-[acyl-carrier protein]:malonyl-[acyl-carrier-protein] C-acyltransferase (decarboxylating) | Butyryl-ACP + Malonyl-acyl-carrierprotein- → CO2 + 3-Oxohexanoyl-[acp] + ACP | cytosol | 2.3.1.179, 2.3.1.180, 2.3.1.41 | (1590_._623_._peg_._1370 or 1590_._623_._peg_._29) and 1590_._623_._peg_._1366 | -
rxn05349_c: acetyl-CoA:[acyl-carrier-protein] S-acetyltransferase | Acetyl-CoA + ACP ⇌ CoA + Acetyl-ACP | cytosol | 2.3.1.179, 2.3.1.180, 2.3.1.38 | (1590_._623_._peg_._1370 or 1590_._623_._peg_._29) and 1590_._623_._peg_._1366 | -
rxn05347_c: Acyl-[acyl-carrier-protein]:malonyl-[acyl-carrier-protein] C-acyltransferase (decarboxylating) | Malonyl-acyl-carrierprotein- + Acetyl-ACP → CO2 + Acetoacetyl-ACP + ACP | cytosol | 2.3.1.179, 2.3.1.180, 2.3.1.41 | (1590_._623_._peg_._1370 or 1590_._623_._peg_._29) and 1590_._623_._peg_._1366 | -
rxn05350_c: hexanoyl-[acyl-carrier protein]:malonyl-[acyl-carrier-protein] C-acyltransferase (decarboxylating) | H+ + Hexanoyl-ACP + Malonyl-acyl-carrierprotein- → CO2 + 3-oxooctanoyl-acp + ACP | cytosol | 2.3.1.179, 2.3.1.180, 2.3.1.41 | (1590_._623_._peg_._1370 or 1590_._623_._peg_._29) and 1590_._623_._peg_._1366 | -
rxn05348_c: Decanoyl-[acyl-carrier protein]:malonyl-[acyl-carrier-protein] C-acyltransferase (decarboxylating) | Decanoyl-ACP + Malonyl-acyl-carrierprotein- → CO2 + 3-oxododecanoyl-acp + ACP | cytosol | 2.3.1.179, 2.3.1.180, 2.3.1.41 | (1590_._623_._peg_._1370 or 1590_._623_._peg_._29) and 1590_._623_._peg_._1366 | -
rxn05344_c: Tetradecanoyl-[acyl-carrier protein]:malonyl-[acyl-carrier-protein] C-acyltransferase (decarboxylating) | Myristoyl-ACP + Malonyl-acyl-carrierprotein- → CO2 + 3-oxohexadecanoyl-acp + ACP | cytosol | 2.3.1.179, 2.3.1.180, 2.3.1.41 | (1590_._623_._peg_._1370 or 1590_._623_._peg_._29) and 1590_._623_._peg_._1366 | -
rxn05343_c: Octanoyl-[acyl-carrier protein]:malonyl-[acyl-carrier-protein] C-acyltransferase (decarboxylating) | Octanoyl-ACP + Malonyl-acyl-carrierprotein- → CO2 + 3-oxodecanoyl-acp + ACP | cytosol | 2.3.1.179, 2.3.1.180, 2.3.1.41 | (1590_._623_._peg_._1370 or 1590_._623_._peg_._29) and 1590_._623_._peg_._1366 | -
rxn05327_c: Decanoyl-[acyl-carrier protein]:malonyl-CoA C-acyltransferase(decarboxylating, oxoacyl- and enoyl-reducing) | NADH + 2 H+ + (2E)-Decenoyl-[acp] → NAD + Decanoyl-ACP | cytosol | 1.3.1.9, 2.3.1.86 | 1590_._623_._peg_._1360 | -
rxn05322_c: Butyryl-[acyl-carrier protein]:malonyl-CoA C-acyltransferase(decarboxylating, oxoacyl- and enoyl-reducing) | NADH + 2 H+ + But-2-enoyl-[acyl-carrier protein] → NAD + Butyryl-ACP | cytosol | 1.3.1.9, 2.3.1.86 | 1590_._623_._peg_._1360 | -
rxn07579_c: rxn07579 | NADH + H+ + (2E)-Octadecenoyl-[acp] ⇌ NAD + Stearoyl-[acyl-carrier protein] | cytosol | 1.3.1.-, 1.3.1.9 | 1590_._623_._peg_._1360 | -
rxn05325_c: Octanoyl-[acyl-carrier protein]:malonyl-CoA C-acyltransferase(decarboxylating, oxoacyl- and enoyl-reducing) | NADH + H+ + (2E)-Octenoyl-[acp] → NAD + Octanoyl-ACP | cytosol | 1.3.1.9, 2.3.1.86 | 1590_._623_._peg_._1360 | -
rxn05328_c: Hexadecanoyl-[acyl-carrier protein]:malonyl-CoA C-acyltransferase(decarboxylating, oxoacyl- and enoyl-reducing) | NADH + H+ + (2E)-Hexadecenoyl-[acp] → NAD + hexadecanoyl-acp | cytosol | 1.3.1.9, 2.3.1.86 | 1590_._623_._peg_._1360 | -
rxn05323_c: Tetradecanoyl-[acyl-carrier protein]:malonyl-CoA C-acyltransferase(decarboxylating, oxoacyl- and enoyl-reducing) | NADH + 2 H+ + (2E)-Tetradecenoyl-[acp] → NAD + Myristoyl-ACP | cytosol | 1.3.1.9, 2.3.1.86 | 1590_._623_._peg_._1360 | -
rxn05326_c: Hexanoyl-[acyl-carrier protein]:malonyl-CoA C-acyltransferase(decarboxylating, oxoacyl- and enoyl-reducing) | NADH + H+ + (2E)-Hexenoyl-[acp] → NAD + Hexanoyl-ACP | cytosol | 1.3.1.9, 2.3.1.86 | 1590_._623_._peg_._1360 | -

Genes: 1590_._623_._peg_._1370, 1590_._623_._peg_._29, 1590_._623_._peg_._1366, 1590_._623_._peg_._1360, 1590_._623_._peg_._1368